Rectum.out.p_ctg.gfa.seq.fa.len.circular.fa.122 (ParkinsonLab/ChickenGIT_modeling): hypotaurine degradation
Organism: an organism or community that the file does not name
23 reactions and 2 genes.

reaction | equation | compartment | EC | gene rule | PMID
rxn00196_c0: 2,5-dioxopentanoate:NADP+ 5-oxidoreductase | H2O + NADP + 2,5-Dioxopentanoate ⇌ 2 H+ + NADPH + 2-Oxoglutarate | cytosol | 1.2.1.3, 1.1.1.70 | Rectum_out_p_ctg_gfa_seq_fa_len_circular_1019303_1017888 | -
rxn00506_c0: Acetaldehyde:NAD+ oxidoreductase | H2O + NAD + Acetaldehyde → 2 H+ + NADH + Acetate | cytosol | 1.2.1.3, 1.1.1.70 | Rectum_out_p_ctg_gfa_seq_fa_len_circular_1019303_1017888 | -
rxn00653_c0: 3-aminopropanal:NAD+ oxidoreductase | 2 H+ + NADH + beta-Alanine ⇌ H2O + NAD + 3-Aminopropanal | cytosol | 1.2.1.19, 1.5.1.35 | Rectum_out_p_ctg_gfa_seq_fa_len_circular_1019303_1017876 | -
rxn01286_c0: D-Glyceraldehyde:NAD+ oxidoreductase | H2O + NAD + D-Glyceraldehyde → 2 H+ + NADH + Glycerate | cytosol | 1.2.1.3, 1.1.1.70 | Rectum_out_p_ctg_gfa_seq_fa_len_circular_1019303_1017888 | -
rxn01459_c0: 4-Aminobutyraldehyde:NAD+ oxidoreductase | H2O + NADP + 4-Aminobutanal → 2 H+ + NADPH + GABA | cytosol | 1.2.1.3, 1.1.1.70 | Rectum_out_p_ctg_gfa_seq_fa_len_circular_1019303_1017888 | -
rxn01851_c0: 4-aminobutanal:NAD+ 1-oxidoreductase | H2O + NAD + 4-Aminobutanal → 2 H+ + NADH + GABA | cytosol | 1.2.1.19, 1.5.1.35 | Rectum_out_p_ctg_gfa_seq_fa_len_circular_1019303_1017876 | -
rxn01937_c0: Indole-3-acetaldehyde:NAD+ oxidoreductase | H2O + NAD + Indoleacetaldehyde ⇌ 2 H+ + NADH + Indoleacetate | cytosol | 1.2.1.3, 1.1.1.70 | Rectum_out_p_ctg_gfa_seq_fa_len_circular_1019303_1017888 | -
rxn02106_c0: 2-Propyn-1-al:NAD+ oxidoreductase | H2O + NAD + 2-Propyn-1-al ⇌ 2 H+ + NADH + Propynoate | cytosol | 1.2.1.3, 1.1.1.70 | Rectum_out_p_ctg_gfa_seq_fa_len_circular_1019303_1017888 | -
rxn02122_c0: D-Glucuronolactone:NAD+ oxidoreductase | 2 H2O + NAD + Glucurone → 3 H+ + NADH + D-Glucarate | cytosol | 1.2.1.3, 1.1.1.70 | Rectum_out_p_ctg_gfa_seq_fa_len_circular_1019303_1017888 | -
rxn02350_c0: 4-Trimethylammoniobutanal:NAD+ 1-oxidoreductase | H2O + NAD + 4-Trimethylammoniobutanal ⇌ 2 H+ + NADH + gamma-butyrobetaine | cytosol | 1.2.1.3, 1.1.1.70 | Rectum_out_p_ctg_gfa_seq_fa_len_circular_1019303_1017888 | -
rxn02364_c0: 3,4-Dihydroxyphenylacetaldehyde:NAD+ oxidoreductase | H2O + NAD + Protocatechuatealdehyde ⇌ 2 H+ + NADH + Homoprotocatechuate | cytosol | 1.2.1.3, 1.1.1.70 | Rectum_out_p_ctg_gfa_seq_fa_len_circular_1019303_1017888 | -
rxn02729_c0: (S)-Methylmalonate semialdehyde:NAD+ oxidoreductase | H2O + NAD + 3-Oxo-2-methylpropanoate ⇌ 2 H+ + NADH + Methylmalonate | cytosol | 1.2.1.3, 1.1.1.70 | Rectum_out_p_ctg_gfa_seq_fa_len_circular_1019303_1017888 | -
rxn02853_c0: Imidazole acetaldehyde:NAD+ oxidoreductase | H2O + NAD + Imidazole acetaldehyde ⇌ 2 H+ + NADH + 4-Imidazoleacetate | cytosol | 1.2.1.3, 1.1.1.70 | Rectum_out_p_ctg_gfa_seq_fa_len_circular_1019303_1017888 | -
rxn03106_c0: 3alpha,7alpha-Dihydroxy-5beta-cholestan-26-al:NAD+ oxidoreductase | H2O + NAD + 3alpha,7alpha-Dihydroxy-5beta-cholestan-26-al ⇌ 2 H+ + NADH + 3alpha,7alpha-Dihydroxy-5beta-cholestanate | cytosol | 1.2.1.3, 1.1.1.70 | Rectum_out_p_ctg_gfa_seq_fa_len_circular_1019303_1017888 | -
rxn03335_c0: 3,4-Dihydroxymandelaldehyde:NAD+ oxidoreductase | H2O + NAD + 3,4-Dihydroxymandelaldehyde ⇌ 2 H+ + NADH + Dihydroxymandelic acid | cytosol | 1.2.1.3, 1.1.1.70 | Rectum_out_p_ctg_gfa_seq_fa_len_circular_1019303_1017888 | -
rxn03343_c0: 3-Methoxy-4-hydroxyphenylglycolaldehyde:NAD+ oxidoreductase | H2O + NAD + 3-Methoxy-4-hydroxyphenylglycolaldehyde ⇌ 2 H+ + NADH + Vanillylmandelic acid | cytosol | 1.2.1.3, 1.1.1.70 | Rectum_out_p_ctg_gfa_seq_fa_len_circular_1019303_1017888 | -
rxn03354_c0: 5-Hydroxyindoleacetaldehyde:NAD+ oxidoreductase | H2O + NAD + 5-Hydroxyindoleacetaldehyde ⇌ 2 H+ + NADH + 5-Hydroxyindoleacetate | cytosol | 1.2.1.3, 1.1.1.70 | Rectum_out_p_ctg_gfa_seq_fa_len_circular_1019303_1017888 | -
rxn03423_c0: N4-Acetylaminobutanal:NAD+ oxidoreductase | H2O + NAD + N4-Acetylaminobutanal ⇌ 2 H+ + NADH + 4-Acetamidobutanoate | cytosol | 1.2.1.3, 1.1.1.70 | Rectum_out_p_ctg_gfa_seq_fa_len_circular_1019303_1017888 | -
rxn03598_c0: Chloroacetaldehyde:NAD+ oxidoreductase | H2O + NAD + 2-Chloroethanal ⇌ 2 H+ + NADH + Chloroacetic acid | cytosol | 1.2.1.3, 1.1.1.70 | Rectum_out_p_ctg_gfa_seq_fa_len_circular_1019303_1017888 | -
rxn04234_c0: Aldehyde:NAD+ oxidoreductase | H2O + NAD + Perillaldehyde ⇌ 2 H+ + NADH + Perillic acid | cytosol | 1.2.1.3, 1.1.1.70 | Rectum_out_p_ctg_gfa_seq_fa_len_circular_1019303_1017888 | -
rxn09975_c0: 1-octanal dehydrogenase (NAD+) | H2O + NAD + octanal ⇌ 2 H+ + NADH + octanoate | cytosol | 1.2.1.3, 1.1.1.70 | Rectum_out_p_ctg_gfa_seq_fa_len_circular_1019303_1017888 | -
rxn19124_c0: fatty aldehyde dehydrogenase | H2O + NAD + 1-Octanal ⇌ 2 H+ + NADH + octanoate | cytosol | 1.2.1.3, 1.1.1.70 | Rectum_out_p_ctg_gfa_seq_fa_len_circular_1019303_1017888 | -
rxn33160_c0: 3-Butyn-1-al:NAD+ oxidoreductase | H2O + NAD + 3-Butyn-1-al ⇌ 2 H+ + NADH + 3-Butynoate | cytosol | 1.2.1.3, 1.1.1.70 | Rectum_out_p_ctg_gfa_seq_fa_len_circular_1019303_1017888 | -